Nostoc-punctiforme (paromita98/RECONSTRUCTION-OF-GENOME-SCALE-METABOLIC-MODEL): methylerythritol phosphate pathway II
Organism: Nostoc punctiforme
13 reactions and 6 genes.

reaction | equation | compartment | EC | gene rule | PMID
rxn03907_c0: CTP: 2-C-Methyl-D-erythritol 4-phosphate cytidylyltransferase | CTP + 2-C-methyl-D-erythritol4-phosphate <=> PPi + 4--cytidine5-diphospho-2-C-methyl-D-erythritol | cytosol | 2.7.7.60 | NC_010628_1_6218985_6219650 | -
rxn03908_c0: ATP:4-(Cytidine 5'-diphospho)-2-C-methyl-D-erythritol 2-phosphotransferase | ATP + 4--cytidine5-diphospho-2-C-methyl-D-erythritol => H+ + ADP + 2-phospho-4--cytidine5-diphospho-2-C-methyl-D-erythritol | cytosol | 2.7.1.148 | - | -
rxn03910_c0: 2-Phospho-4-(cytidine 5'-diphospho)-2-C-methyl-D-erythritol CMP-lyase (cyclizing) | 2-phospho-4--cytidine5-diphospho-2-C-methyl-D-erythritol => CMP + 2-C-methyl-D-erythritol2-4-cyclodiphosphate | cytosol | 4.6.1.12 | - | -
rxn06991_c0: (E)-4-hydroxy-3-methylbut-2-en-1-yl-diphosphate:protein-disulfide | 2-C-methyl-D-erythritol2-4-cyclodiphosphate + Protein dithiol => H2O + 1-Hydroxy-2-methyl-2-butenyl 4-diphosphate + Protein disulfide | cytosol | 1.17.7.1, 1.17.4.3 | NC_010628_1_6264066_6265289 | -
rxn04113_c0: isopentenyl-diphosphate:NAD(P)+ oxidoreductase | H+ + NADPH + 1-Hydroxy-2-methyl-2-butenyl 4-diphosphate => H2O + NADP + Isopentenyldiphosphate | cytosol | 1.17.7.4, 1.17.1.2 | NC_010628_1_4089992_4088814 | -
rxn00830_c0: Isopentenyl-diphosphate delta3-delta2-isomerase | Isopentenyldiphosphate <=> DMAPP | cytosol | 5.3.3.2 | NC_010628_1_1497509_1496541 | -
rxn08352_c0: 1-hydroxy-2-methyl-2-(E)-butenyl 4-diphosphate reductase (dmpp) | H2O + NAD + DMAPP => H+ + NADH + 1-Hydroxy-2-methyl-2-butenyl 4-diphosphate | cytosol | 1.17.7.4, 1.17.1.2 | NC_010628_1_4089992_4088814 | -
rxn04996_c0: dimethyallyl diphosphate:NADP+ oxidoreductase | H+ + NADPH + 1-Hydroxy-2-methyl-2-butenyl 4-diphosphate => H2O + NADP + DMAPP | cytosol | 1.17.7.4, 1.17.1.2 | NC_010628_1_4089992_4088814 | -
rxn08756_c0: isopentenyl-diphosphate:NAD+ oxidoreductase | H+ + NADH + 1-Hydroxy-2-methyl-2-butenyl 4-diphosphate => H2O + NAD + Isopentenyldiphosphate | cytosol | 1.17.7.4, 1.17.1.2 | NC_010628_1_4089992_4088814 | -
rxn26477_c0: (E)-4-hydroxy-3-methylbut-2-enyl-diphosphate synthase | 2 H+ + 2-C-methyl-D-erythritol2-4-cyclodiphosphate + 2 Reducedferredoxin => H2O + 1-Hydroxy-2-methyl-2-butenyl 4-diphosphate + 2 Oxidizedferredoxin | cytosol | 1.17.7.1, 1.17.4.3 | NC_010628_1_6264066_6265289 | -
rxn03909_c0: 1-Deoxy-D-xylulose-5-phosphate pyruvate-lyase (carboxylating) | H+ + Pyruvate + Glyceraldehyde3-phosphate => CO2 + 1-deoxy-D-xylulose5-phosphate | cytosol | 2.2.1.7, 4.1.3.37 | NC_010628_1_6750856_6752760 | -
rxn03958_c0: 1-Deoxy-D-xylulose-5-phosphate isomeroreductase | NADP + 2-C-methyl-D-erythritol4-phosphate <=> H+ + NADPH + 1-deoxy-D-xylulose5-phosphate | cytosol | 1.1.1.267 | NC_010628_1_7375900_7374758 | -
rxn13773_c0: Isopentenyl phosphate isomerase | Isopentenyl phosphate <=> DMAP | cytosol | 5.3.3.2 | NC_010628_1_1497509_1496541 | -

Genes: NC_010628_1_1497509_1496541, NC_010628_1_6218985_6219650, NC_010628_1_6750856_6752760, NC_010628_1_7375900_7374758, NC_010628_1_4089992_4088814, NC_010628_1_6264066_6265289